TBepi2057_SEED_model (celawson87/reverseEcology): Histidine metabolism
Organism: an organism or community that the file does not name
11 reactions and 11 genes.
The model file names no subsystems; reactions are grouped by the subsystem or pathway that their identifiers have in BiGG, VMH, KEGG or MetaCyc, so a group may be only a fragment of its pathway.

- H2O + L-histidinol-phosphate → L-Histidinol + H+ + Phosphate in the cytosol_0. L-Histidinol-phosphate phosphohydrolase (EC 3.1.3.15), encoded by kb|g.261663.CDS.514.
- L-Histidinol + NAD ⇌ L-Histidinal + H+ + NADH in the cytosol_0. L-Histidinol:NAD+ oxidoreductase (EC 1.1.1.23), encoded by kb|g.261663.CDS.247.
- L-Histidinal + H2O + NAD → 2 H+ + L-Histidine + NADH in the cytosol_0. L-Histidinal:NAD+ oxidoreductase (EC 1.1.1.23), encoded by kb|g.261663.CDS.247.
- Imidazole acetaldehyde + H2O + NAD → 2 H+ + NADH + 4-Imidazoleacetate in the cytosol_0. Imidazole acetaldehyde:NAD+ oxidoreductase (EC 1.2.1.3), encoded by kb|g.261663.CDS.276.
- L-histidinol-phosphate + 2-Oxoglutarate ⇌ imidazole acetol-phosphate + L-Glutamate in the cytosol_0. 5-Amino-2-oxopentanoate:2-oxoglutarate aminotransferase (EC 2.6.1.9), encoded by kb|g.261663.CDS.248 and unknown gene.
- ATP + PRPP → PPi + Phosphoribosyl-ATP in the cytosol_0. 1-(5-Phospho-D-ribosyl)-ATP:pyrophosphate phosphoribosyl-transferase (EC 2.4.2.17), encoded by kb|g.261663.CDS.139.
- H2O + Phosphoribosyl-ATP → Phosphoribosyl-AMP + PPi in the cytosol_0. Phosphoribosyl-ATP pyrophosphohydrolase (EC 3.6.1.31), encoded by (kb|g.261663.CDS.253 or kb|g.261663.CDS.865) and kb|g.261663.CDS.253.
- H2O + Phosphoribosyl-AMP ⇌ phosphoribosylformiminoaicar-phosphate in the cytosol_0. 1-(5-phospho-D-ribosyl)-AMP 1,6-hydrolase (EC 3.5.4.19), encoded by (kb|g.261663.CDS.253 or kb|g.261663.CDS.865) and kb|g.261663.CDS.253.
- phosphoribosylformiminoaicar-phosphate ⇌ phosphoribulosylformimino-AICAR-phosphate in the cytosol_0. N-(5'-Phospho-D-ribosylformimino)-5-amino-1- (EC 5.3.1.16), encoded by kb|g.261663.CDS.251.
- phosphoribulosylformimino-AICAR-phosphate + L-Glutamine → H+ + AICAR + L-Glutamate + D-erythro-imidazol-glycerol-phosphate in the cytosol_0. Imidazole-glycerol-3-phosphate synthase (EC 2.4.2.-, 4.1.3.-, 4.3.2.10), encoded by kb|g.261663.CDS.252 and kb|g.261663.CDS.250.
- D-erythro-imidazol-glycerol-phosphate → imidazole acetol-phosphate + H2O in the cytosol_0. D-erythro-1-(Imidazol-4-yl)glycerol 3-phosphate hydro-lyase (EC 4.2.1.19), encoded by kb|g.261663.CDS.249.

Genes: kb|g.261663.CDS.514, kb|g.261663.CDS.276, kb|g.261663.CDS.253, kb|g.261663.CDS.865, kb|g.261663.CDS.251, kb|g.261663.CDS.248, kb|g.261663.CDS.247, kb|g.261663.CDS.249, kb|g.261663.CDS.139, kb|g.261663.CDS.252, kb|g.261663.CDS.250